AGORA2 Escherichia coli 95 0941: Vitamin B12 metabolism
Organism: Escherichia coli 95 0941
21 reactions and 14 genes.

1. adenosylcobinamide amidohydrolase (ADCOBASr), EC 3.5.1.90
   adenosyl-cobyric acid + 1-Aminopropan-2-ol <=> Adenosyl cobinamide + Water  (cytosol)
   Genes: WP_001307158.1

2. Adenosyl cobinamide kinase (ADOCBIK), EC 2.7.1.156
   Adenosyl cobinamide + ATP => Adenosyl cobinamide phosphate + ADP + proton  (cytosol)
   Genes: EC950941_RS0116390 or (EC950941_RS0106405 or WP_000951795.1)

3. Adenosyl cobinamide phosphate guanyltransferase (ACBIPGT), EC 2.7.1.156
   Adenosyl cobinamide phosphate + GTP + proton => Adenosine-GDP-cobinamide + Diphosphate  (cytosol)
   Genes: 869674.3.3262_35.peg

4. Adenosylcobalamin 5-phosphate synthase (ADOCBLS), EC 3.1.3.73
   Adenosine-GDP-cobinamide + N1-(alpha-D-ribosyl)-5,6-dimethylbenzimidazole => Adenosylcobalamin + GMP + proton  (cytosol)
   Genes: 869674.3.3261_37.peg

5. cob(I)alamin adenosyltransferase (CBLAT), EC 2.5.1.17
   ATP + Cob(I)alamin + proton <=> Adenosylcobalamin + triphosphate(5-)  (cytosol)

6. Cobinamide adenyltransferase (CBIAT), EC 2.5.1.17
   ATP + Cobinamide + proton <=> Adenosyl cobinamide + triphosphate(5-)  (cytosol)

7. Adenosyl cobinamide kinase (GTP) (ADOCBIK2), EC 2.7.1.156
   Adenosyl cobinamide + GTP => Adenosyl cobinamide phosphate + GDP + proton  (cytosol)
   Genes: EC950941_RS0116390 or (EC950941_RS0106405 or WP_000951795.1)

8. adenosylcobinamide-phosphate synthase (ADCPS1), EC 6.3.1.10
   adenosyl-cobyric acid + 1-Aminopropan-2-ol + ATP => Adenosyl cobinamide + ADP + proton + hydrogenphosphate  (cytosol)
   Genes: 869674.3.2378.peg or 869674.3.3262_35.peg

9. adenosylcobinamide-phosphate synthase (ADCPS2), EC 6.3.1.10
   adenosyl-cobyric acid + D-1-Aminopropan-2-ol O-phosphate + ATP => Adenosyl cobinamide phosphate + ADP + proton + hydrogenphosphate  (cytosol)
   Genes: 869674.3.2378.peg or 869674.3.3262_35.peg

10. precorrin-4 C11-methyltransferase (CPC4MT), EC 2.1.1.133
   S-Adenosyl-L-methionine + cobalt-precorrin 4 => S-Adenosyl-L-homocysteine + cobalt-precorrin 5 + proton  (cytosol)

11. S adenosyl L methionine precorrin 1 C methyltransferase (P1CM)
   S-Adenosyl-L-methionine + Precorrin 1 <=> S-Adenosyl-L-homocysteine + dihydrosirohydrochlorin  (cytosol)
   Genes: EC950941_RS0100615

12. S adenosyl L methionine uroporphyrinogen III C methyltransferase (UPP3MT3)
   S-Adenosyl-L-methionine + Uroporphyrinogen III <=> S-Adenosyl-L-homocysteine + proton + Precorrin 1  (cytosol)
   Genes: EC950941_RS0100615

13. sirohydrochlorin dehydrogenase (NAD) (SHCHD2), EC 1.3.1.76, 2.1.1.107
   dihydrosirohydrochlorin + Nicotinamide adenine dinucleotide => proton + Nicotinamide adenine dinucleotide - reduced + sirohydrochlorin  (cytosol)
   Genes: 869674.3.91_1.peg or 869674.3.91_1.peg

14. sirohydrochlorin ferrochelatase (SHCHF), EC 2.1.1.107, 1.3.1.76, 4.99.1.4
   Fe2+ + sirohydrochlorin => 3 proton + Siroheme  (cytosol)
   Genes: EC950941_RS0100615

15. precorrin-5 C1-methyltransferase (CPC5MT), EC 2.1.1.-
   S-Adenosyl-L-methionine + cobalt-precorrin 5 + Water => Acetaldehyde + S-Adenosyl-L-homocysteine + cobalt-precorrin 6 + proton  (cytosol)

16. Oxygen Independent coproporphyrinogen-III oxidase (CPPPGO2), EC 1.3.99.22
   2 S-Adenosyl-L-methionine + Coproporphyrinogen III => 2 Carbon dioxide + 2 5-Deoxyadenosine + 2 L-methionine + Protoporphyrinogen IX  (cytosol)
   Genes: EC950941_RS0103320

17. protoporphyrinogen oxidase (anaerobic) (PPPGO3), EC 1.3.3.4
   3 Fumarate + Protoporphyrinogen IX => Protoporphyrin + 3 Succinate  (cytosol)
   Genes: EC950941_RS0103235

18. cob(II)yrinic acid a,c-diamide reductase (CYRDAR), EC 1.16.8.1
   2 Cob(II)yrinate a,c diamide + Nicotinamide adenine dinucleotide - reduced => 2 Cob(I)yrinate a,c diamide + proton + Nicotinamide adenine dinucleotide  (cytosol)

19. cob(I)yrinic acid a,c-diamide adenosyltransferase (CYRDAAT), EC 2.5.1.17
   ATP + Cob(I)yrinate a,c diamide + proton => Adenosyl cobyrinate diamide + triphosphate(5-)  (cytosol)
   Genes: 869674.3.2518_29.peg or 869674.3.2519_29.peg

20. L threonine kinase (LTHRK), EC 2.7.1.177
   ATP + L-threonine => ADP + proton + L-Threonine O-3-phosphate  (cytosol)

21. alpha-ribazole 5-phosphate phosphatase (RZ5PP), EC 3.1.3.-
   N1-(5-Phospho-alpha-D-ribosyl)-5,6-dimethylbenzimidazole + Water => hydrogenphosphate + N1-(alpha-D-ribosyl)-5,6-dimethylbenzimidazole  (cytosol)
   Genes: EC950941_RS0109515